Pentose and glucuronate interconversions in Salmonella enterica subsp enterica serovar Enteritidis str CDC 2010K 1795
Subsystem of AGORA2 Salmonella enterica subsp enterica serovar Enteritidis str CDC 2010K 1795, a genome-scale metabolic model of Salmonella enterica subsp enterica serovar Enteritidis str CDC 2010K 1795, version 2.01. It holds 16 reactions and 18 genes.

1. arabinose-5-phosphate isomerase, EC 5.3.1.13
   D-ribulose 5-phosphate(2-) ⇌ D-Arabinose 5-phosphate  (cytosol)
   Genes: SEEE1795_RS36195
   MetaNetX MNXR300

2. altronate hydrolase, EC 4.2.1.7
   D-Altronate → 2-Dehydro-3-deoxy-D-gluconate + Water  (cytosol)
   Genes: SEEE1795_RS30075
   MetaNetX MNXR686

3. 2-dehydro-3-deoxygluconokinase, EC 2.7.1.178, 2.7.1.45
   2-Dehydro-3-deoxy-D-gluconate + ATP → 2-Dehydro-3-deoxy-D-gluconate 6-phosphate + ADP + proton  (cytosol)
   Genes: SEEE1795_RS25250

4. L-arabinose isomerase, EC 5.3.1.4
   L-arabinose ⇌ L-Ribulose  (cytosol)
   Genes: SEEE1795_RS28105
   MetaNetX MNXR5440

5. glucuronate isomerase (D-glucuronate), EC 5.3.1.12
   D-glucuronate ⇌ D-Fructuronate  (cytosol)
   Genes: SEEE1795_RS35330
   MetaNetX MNXR2849

6. Mannonate oxidoreductase, EC 1.1.1.57
   D-Mannonate + Nicotinamide adenine dinucleotide ⇌ D-Fructuronate + proton + Nicotinamide adenine dinucleotide - reduced  (cytosol)
   Genes: SEEE1795_RS35325 or SEEE1795_RS40155 or SEEE1795_RS35070
   MetaNetX MNXR3421

7. glucuronate isomerase (D-galacturonate), EC 5.3.1.12
   D-Galacturonate ⇌ D-Tagaturonate  (cytosol)
   Genes: SEEE1795_RS35330
   MetaNetX MNXR84894

8. 3-keto-L-gulonate 6-phosphate decarboxylase, EC 4.1.1.85
   3-keto-L-gulonate-6-phosphate + proton → Carbon dioxide + L-Xylulose 5-phosphate  (cytosol)
   Genes: SEEE1795_RS38450
   MetaNetX MNXR3177

9. L-ribulose-5-phosphate 3-epimerase, EC 5.1.3.22, 5.-.-.-
   L-Ribulose 5-phosphate ⇌ L-Xylulose 5-phosphate  (cytosol)
   Genes: 886720.3.3057_37.peg or 886720.3.3982_38.peg or 886720.3.405_38.peg
   MetaNetX MNXR5347

10. Lacaldehyde reductase (R-propane-1,2-diol forming), NADPH, EC 1.1.1.21
   proton + (R)-lactaldehyde + Nicotinamide adenine dinucleotide phosphate - reduced ⇌ (R)-propane-1,2-diol + Nicotinamide adenine dinucleotide phosphate  (cytosol)
   Genes: SEEE1795_RS32330
   MetaNetX MNXR15079

11. D-mannonate hydrolyase, EC 4.2.1.8
   D-Mannonate → 2-Dehydro-3-deoxy-D-gluconate + Water  (cytosol)
   Genes: SEEE1795_RS35320
   MetaNetX MNXR3617

12. L-ribulose-phosphate 4-epimerase, EC 5.1.3.4
   L-Ribulose 5-phosphate ⇌ D-xylulose 5-phosphate(2-)  (cytosol)
   Genes: SEEE1795_RS28110
   MetaNetX MNXR4588

13. Rhamnulokinase, EC 2.7.1.5
   ATP + L-xylulose ⇌ ADP + proton + L-Xylulose 1-phosphate  (cytosol)
   Genes: SEEE1795_RS42815
   MetaNetX MNXR73818

14. xylose isomerase, EC 5.3.1.5
   aldehydo-D-xylose ⇌ D-xylulose  (cytosol)
   Genes: SEEE1795_RS33020
   MetaNetX MNXR93714

15. 3-Dehydro-L-gulonate:NAD+ 2-oxidoreductase, EC 1.1.1.130
   3-dehydro-L-gulonate + Nicotinamide adenine dinucleotide phosphate ⇌ (4R,5S)-4,5,6-trihydroxy-2,3-dioxohexanoate + proton + Nicotinamide adenine dinucleotide phosphate - reduced  (cytosol)
   Genes: SEEE1795_RS33060
   MetaNetX MNXR5409

16. 2,3 dioxo-L-gulonate reductase, EC 1.1.1.-
   (4R,5S)-4,5,6-trihydroxy-2,3-dioxohexanoate + proton + Nicotinamide adenine dinucleotide - reduced → 3-dehydro-L-gulonate + Nicotinamide adenine dinucleotide  (cytosol)
   Genes: SEEE1795_RS33060
   MetaNetX MNXR1722

Genes: SEEE1795_RS33060, SEEE1795_RS36195, SEEE1795_RS30075, SEEE1795_RS28105, SEEE1795_RS25250, SEEE1795_RS35330, SEEE1795_RS38450, SEEE1795_RS32330, SEEE1795_RS35325, SEEE1795_RS40155, SEEE1795_RS35070, SEEE1795_RS35320, 886720.3.3057_37.peg, 886720.3.3982_38.peg, 886720.3.405_38.peg, SEEE1795_RS28110, SEEE1795_RS42815, SEEE1795_RS33020